Glycine, serine and threonine metabolism in Gardnerella vaginalis 284V
Subsystem of 698950.3 (emmamglass/Gardnerella_Pangenome), a genome-scale metabolic model of Gardnerella vaginalis 284V. It holds 11 reactions and 12 genes.
The model file names no subsystems; reactions are grouped by the subsystem or pathway that their identifiers have in BiGG, VMH, KEGG or MetaCyc, so a group may be only a fragment of its pathway.
The model names genes by KEGG entries, such as gvg:HMPREF0421_20795. These are probably homologs, not this organism's own genes.

reaction | equation | compartment | EC | gene rule | PMID
rxn30983_c: L-O-Phosphoserine phosphohydrolase | phosphoserine + H2O => Phosphate + L-Serine | cytosol | 3.1.3.3 | gvg:HMPREF0421_20795 | -
rxn32961_c: L-Serine Ammonia-Lyase | L-Serine => NH3 + Pyruvate | cytosol | 4.2.1.13, 4.3.1.17, 4.3.1.19 | gvg:HMPREF0421_20456 | -
rxn15167_c: L-Serine Hydro-Lyase (Adding Homocysteine; L-Cystathionine-Forming) | L-Serine + Homocysteine <=> H2O + (2R)-2-azaniumyl-4-{[(2R)-2-azaniumyl-2-carboxylatoethyl]sulfanyl}butanoate | cytosol | 4.2.1.22 | - | -
rxn16641_c: R09800 | Ectoine + H2O <=> (2S)-2-acetamido-4-aminobutanoate | cytosol | 3.5.4.44 | rsq:Rsph17025_3177 | -
rxn27724_c: Aspartate Kinase | ATP + L-Aspartate <=> ADP + 4-Phospho-L-aspartate | cytosol | 2.7.2.4 | blo:BL0493 or gvg:HMPREF0421_20042 | -
rxn33374_c: Aspartate-Semialdehyde Dehydrogenase | 4-Phospho-L-aspartate + NADPH + H+ <=> L-Aspartate4-semialdehyde + NADP + Phosphate | cytosol | 1.2.1.11 | kci:CKCE_0405 or gvh:HMPREF9231_1322 | -
rxn27933_c: Homoserine Dehydrogenase | NAD + L-Homoserine <=> NADH + H+ + L-Aspartate4-semialdehyde | cytosol | 1.1.1.3 | gvg:HMPREF0421_20315 | -
rxn27932_c: Homoserine Dehydrogenase | NADP + L-Homoserine <=> NADPH + H+ + L-Aspartate4-semialdehyde | cytosol | 1.1.1.3 | gvg:HMPREF0421_20315 | -
rxn38153_c: ATP:L-homoserine O-phosphotransferase | L-Homoserine + ATP => ADP + H+ + O-Phospho-L-homoserine | cytosol | 2.7.1.39 | gvg:HMPREF0421_20507 or gvg:HMPREF0421_20316 | -
rxn31088_c: O-Phospho-L-homoserine phospho-lyase (adding water) | O-Phospho-L-homoserine + H2O => L-Threonine + Phosphate | cytosol | 4.2.3.1, 4.2.99.2 | gvh:HMPREF9231_0704 | -
rxn01142_c: Creatine amidinohydrolase | Creatine + H2O => Urea + Sarcosine | cytosol | 3.5.3.3 | bph:Bphy_6284 | -

Genes: gvg:HMPREF0421_20456, gvg:HMPREF0421_20795, kci:CKCE_0405, gvh:HMPREF9231_1322, rsq:Rsph17025_3177, gvh:HMPREF9231_0704, blo:BL0493, gvg:HMPREF0421_20042, gvg:HMPREF0421_20507, gvg:HMPREF0421_20316, gvg:HMPREF0421_20315, bph:Bphy_6284